No description (dengxiao01/model_contorl): Alternate Carbon Metabolism
Organism: Ralstonia pseudosolanacearum GMI1000
4 reactions and 4 genes.
The model file names no subsystems; reactions are grouped by the subsystem or pathway that their identifiers have in BiGG, VMH, KEGG or MetaCyc, so a group may be only a fragment of its pathway.

- (S)-4-hydroxy-2-oxopentanoate ⇌ pyruvate + acetaldehyde in the generic compartment 1. mnxr100679 (EC 4.1.2.52, 4.1.2.n4, 4.1.3.17, 4.1.3.39), encoded by dmpG;RSp0895.
- H(+) + NADPH + dihydroxyacetone phosphate ⇌ NADP(+) + sn-glycerol 3-phosphate in the generic compartment 1. mnxr99877 (EC 1.1.1.49, 1.1.1.8, 1.1.1.94, 1.3.1.20), encoded by gpsA;RSc0357;RS03324.
- H(+) + ADP + sn-glycerol 3-phosphate ⇌ ATP + glycerol in the generic compartment 1. mnxr100348 (EC 2.7.1.30), encoded by glpK;RSc3052;RS00495.
- 2-dehydro-3-deoxy-D-galactonate + H2O ⇌ D-galactonate in the generic compartment 1. mnxr99957 (EC 4.2.1.140, 4.2.1.39, 4.2.1.6), encoded by dgoD;RSc2751.